Lactobacillus gasseri DSM 14869 (Tjmoutinho/Lactobacillus): Peptidoglycan biosynthesis
Organism: Lactobacillus gasseri DSM 14869
7 reactions and 4 genes.
The model file names no subsystems; reactions are grouped by the subsystem or pathway that their identifiers have in BiGG, VMH, KEGG or MetaCyc, so a group may be only a fragment of its pathway.

reaction | equation | compartment | EC | gene rule | PMID
UDP-N-acetylmuramoyl-L-alanyl-D-glutamate:L-lysine gamma-ligase (ADP-forming) | ATP + L-Lysine + UDP-N-acetylmuramoyl-L-alanyl-D-glutamate <-> ADP + Phosphate + H+ + UDP-N-acetylmuramoyl-L-alanyl-D-glutamyl-L-lysine | cytosol | 6.3.2.7 | 1380360_._3_._peg_._157 | -
Undecaprenyl-diphosphate phosphohydrolase | H2O + Bactoprenyl diphosphate -> Phosphate + 2 H+ + Undecaprenylphosphate | cytosol | 3.6.1.27 | - | -
UDPMurAc(oyl-L-Ala-D-gamma-Glu-L-Lys-D-Ala-D-Ala):undecaprenyl-phosphate phospho-N-acetylmuramoyl-pentapeptide-transferase | Undecaprenylphosphate + UDPMurAc(oyl-L-Ala-D-gamma-Glu-L-Lys-D-Ala-D-Ala) <-> UMP + MurAc(oyl-L-Ala-D-gamma-Glu-L-Lys-D-Ala-D-Ala)-diphospho- undecaprenol | cytosol | 2.7.8.13 | 1380360_._3_._peg_._336 | -
UDP-N-acetylmuramoyl-L-alanyl-gamma-D-glutamyl-meso-2,6-diaminopimeloyl-D-alanyl-D-alanine:undecaprenyl-phosphate phospho-N-acetylmuramoyl-pentapeptide-transferase | Undecaprenylphosphate + UDP-N-acetylmuramoyl-L-alanyl-D-glutamyl-6-carboxy-L-lysyl-D-alanyl- D-alanine <-> UMP + Undecaprenyl-diphospho-N-acetylmuramoyl-L-alanyl-D-glutamyl-meso-2-6-diaminopimeloyl-D-alanyl-D-alanine | cytosol | 2.7.8.13 | 1380360_._3_._peg_._336 | -
UDP-N-acetyl-D-glucosamine:undecaprenyl-diphospho-N-acetylmuramoyl-L-alanyl-gamma-D-glutamyl-meso-2,6-diaminopimeloyl-D-alanyl-D-alanine 4-beta-N-acetylglucosaminlytransferase | UDP-N-acetylglucosamine + Undecaprenyl-diphospho-N-acetylmuramoyl-L-alanyl-D-glutamyl-meso-2-6-diaminopimeloyl-D-alanyl-D-alanine <-> UDP + Undecaprenyl-diphospho-N-acetylmuramoyl--N-acetylglucosamine-L-ala-D-glu-meso-2-6-diaminopimeloyl-D-ala-D-ala | cytosol | 2.4.1.227 | 1380360_._3_._peg_._338 | -
UDP-N-acetyl-D-glucosamine:N-acetyl-alpha-D-muramyl(oyl-L-Ala-gamma-D-Glu-L-Lys-D-Ala-D-Ala)-diphosphoundecaprenol 4-beta-N-acetylglucosaminlytransferase | UDP-N-acetylglucosamine + MurAc(oyl-L-Ala-D-gamma-Glu-L-Lys-D-Ala-D-Ala)-diphospho- undecaprenol <-> UDP + Undecaprenyl-diphospho-N-acetylmuramoyl-(N-acetylglucosamine)-L-alanyl-gamma-D-glutamyl-L-lysyl-D-alanyl-D-alanine | cytosol | 2.4.1.227 | 1380360_._3_._peg_._338 | -
Undecaprenyl-diphospho-N-acetylmuramoyl-(N-acetylglucosamine)-L-alanyl-gamma-D-glutamyl-L-lysyl-D-alanyl-D-alanine:ammonia ligase (ADP-forming) | ATP + NH3 + Undecaprenyl-diphospho-N-acetylmuramoyl-(N-acetylglucosamine)-L-alanyl-gamma-D-glutamyl-L-lysyl-D-alanyl-D-alanine -> ADP + Phosphate + H+ + Undecaprenyl-diphospho-N-acetylmuramoyl-(N-acetylglucosamine)-L-alanyl-D-isoglutaminyl-L-lysyl-D-alanyl-D-alanine | cytosol | 6.3.5.- | 1380360_._3_._peg_._163 | -